KBase model GCF_000195855.1: beta-Alanine metabolism
Organism: Mycobacterium leprae TN
4 reactions and 7 genes.
The model file names no subsystems; reactions are grouped by the subsystem or pathway that their identifiers have in BiGG, VMH, KEGG or MetaCyc, so a group may be only a fragment of its pathway.

- 3-Hydroxypropanoyl-CoA <=> H2O + Acrylyl-CoA in the cytosol. 3-Hydroxypropionyl-CoA hydro-lyase (EC 4.2.1.116, 4.2.1.17), encoded by ML1241 and ML0120 and ML1724 and ML2118. KEGG R03045.
- L-Aspartate + H+ => CO2 + beta-Alanine in the cytosol. L-aspartate 1-carboxy-lyase (beta-alanine-forming) (EC 4.1.1.11, 4.1.1.15), encoded by ML0231. KEGG R00489.
- NADH + 2 H+ + beta-Alanine <=> H2O + NAD + 3-Aminopropanal in the cytosol. 3-aminopropanal:NAD+ oxidoreductase (EC 1.2.1.-, 1.2.1.19, 1.2.1.3), encoded by ML2639. KEGG R00904.
- ATP + beta-Alanine + Pantoate => PPi + AMP + 2 H+ + PAN in the cytosol. (R)-Pantoate:beta-alanine ligase (AMP-forming) (EC 6.3.2.1), encoded by ML0230. KEGG R02473.